EMBL GEMs Acetomicrobium hydrogeniformans ATCC BAA 1850: Transport, extracellular
Organism: Acetomicrobium hydrogeniformans ATCC BAA 1850
28 reactions and 21 genes.
The model file names no subsystems; reactions are grouped by the subsystem or pathway that their identifiers have in BiGG, VMH, KEGG or MetaCyc, so a group may be only a fragment of its pathway.

1. Acetoacetate transport via proton symport (ACACt2)
   Acetoacetate [extracellular space] + H+ [extracellular space] <-> Acetoacetate [cytosol] + H+ [cytosol]

2. Acetaldehyde reversible transport (ACALDt)
   Acetaldehyde [extracellular space] <-> Acetaldehyde [cytosol]
   Genes: none (spontaneous)

3. 2 oxoglutarate reversible transport via symport (AKGt2r)
   2-Oxoglutarate [extracellular space] + H+ [extracellular space] <-> 2-Oxoglutarate [cytosol] + H+ [cytosol]
   Genes: WP_009200834.1

4. L alanine reversible transport via proton symport (ALAt2r)
   L-Alanine [extracellular space] + H+ [extracellular space] <-> L-Alanine [cytosol] + H+ [cytosol]
   Genes: WP_009200586.1 or WP_009200676.1

5. Alanine-Sodium symporter (ALAt4)
   L-Alanine [extracellular space] + Sodium [extracellular space] -> L-Alanine [cytosol] + Sodium [cytosol]
   Genes: WP_009200676.1 or WP_009201557.1

6. Butyrate transport via proton symport, reversible (BUTt2r)
   Butyrate (n-C4:0) [extracellular space] + H+ [extracellular space] <-> Butyrate (n-C4:0) [cytosol] + H+ [cytosol]

7. Benzoate transport (diffusion) (BZt)
   Benzoate [extracellular space] <-> Benzoate [cytosol]
   Genes: none (spontaneous)

8. Choline transport via proton symport (CHLt2)
   Choline [extracellular space] + H+ [extracellular space] <-> Choline [cytosol] + H+ [cytosol]

9. CO2 transporter via diffusion (CO2t)
   CO2 [extracellular space] <-> CO2 [cytosol]
   Genes: none (spontaneous)

10. Glycine reversible transport via proton symport (GLYt2r)
   Glycine [extracellular space] + H+ [extracellular space] <-> Glycine [cytosol] + H+ [cytosol]
   Genes: WP_009200586.1 or WP_009200676.1

11. Guanine reversible transport via proton symport (GUAt2r)
   Guanine [extracellular space] + H+ [extracellular space] -> Guanine [cytosol] + H+ [cytosol]
   Genes: WP_009200612.1

12. H2O transport via diffusion (H2Ot)
   H2O [extracellular space] <-> H2O [cytosol]
   Genes: none (spontaneous)

13. H2St
   Hydrogen sulfide [extracellular space] <-> Hydrogen sulfide [cytosol]
   Genes: none (spontaneous)

14. Hypoxanthine reversible transport via proton symport (HXANt2r)
   H+ [extracellular space] + Hypoxanthine [extracellular space] -> H+ [cytosol] + Hypoxanthine [cytosol]
   Genes: WP_009200612.1

15. Potassium reversible transport  via proton symport (Kt2r)
   H+ [extracellular space] + Potassium [extracellular space] -> H+ [cytosol] + Potassium [cytosol]
   Genes: WP_009200944.1 or WP_009201217.1 or WP_009202164.1 or (WP_009201217.1 and WP_009201218.1)

16. Methanol diffusion (MEOHt2)
   Methanol [extracellular space] <-> Methanol [cytosol]

17. Sodium proton antiporter  HNA is 11 (NAt3_1)
   Sodium [cytosol] + H+ [extracellular space] -> H+ [cytosol] + Sodium [extracellular space]
   Genes: WP_009200435.1 or WP_009200516.1 or WP_009200521.1 or WP_009200523.1 or WP_009201874.1 or WP_057940742.1

18. Ammonia reversible transport (NH4t)
   Ammonium [extracellular space] <-> Ammonium [cytosol]
   Genes: none (spontaneous)

19. NO transport (diffusion) (NOt)
   Nitric oxide [extracellular space] <-> Nitric oxide [cytosol]

20. O2 transport  diffusion (O2t)
   O2 [extracellular space] <-> O2 [cytosol]
   Genes: none (spontaneous)

21. Pantothenate sodium symporter (PNTOt4)
   Sodium [extracellular space] + (R)-Pantothenate [extracellular space] <-> Sodium [cytosol] + (R)-Pantothenate [cytosol]
   Genes: WP_009200294.1

22. L proline reversible transport via proton symport (PROt2r)
   H+ [extracellular space] + L-Proline [extracellular space] <-> H+ [cytosol] + L-Proline [cytosol]
   Genes: WP_009202321.1

23. Na+/Proline-L symporter (PROt4)
   Sodium [extracellular space] + L-Proline [extracellular space] -> Sodium [cytosol] + L-Proline [cytosol]
   Genes: WP_009200315.1

24. Spermidine transport out via proton antiport (SPMDt3)
   Spermidine [cytosol] + H+ [extracellular space] -> H+ [cytosol] + Spermidine [extracellular space]
   Genes: WP_009202340.1

25. Succinate transport via proton symport (SUCCt2r)
   H+ [extracellular space] + Succinate [extracellular space] <-> H+ [cytosol] + Succinate [cytosol]
   Genes: WP_009200682.1 or WP_009200834.1

26. Thiamine transport in via proton symport (THMt2)
   H+ [extracellular space] + Thiamin [extracellular space] -> H+ [cytosol] + Thiamin [cytosol]

27. Uracil transport via facilated diffusion (URAt)
   Uracil [extracellular space] <-> Uracil [cytosol]
   Genes: WP_009202414.1

28. Xanthine reversible transport (XANt)
   Xanthine [extracellular space] <-> Xanthine [cytosol]
   Genes: WP_009202414.1

Genes: WP_009200834.1, WP_009200586.1, WP_009200676.1, WP_009201557.1, WP_009200612.1, WP_009200944.1, WP_009201217.1, WP_009202164.1, WP_009201218.1, WP_009200435.1, WP_009200516.1, WP_009200521.1, WP_009200523.1, WP_009201874.1, WP_057940742.1, WP_009200294.1, WP_009202321.1, WP_009200315.1, WP_009202340.1, WP_009200682.1, WP_009202414.1